One subsystem of EMBL GEMs Lactobacillus lindneri TMW 1 481, a genome-scale metabolic model of Lactobacillus lindneri TMW 1 481: 9 reactions and 6 genes.
The model file names no subsystems; reactions are grouped by the subsystem or pathway that their identifiers have in BiGG, VMH, KEGG or MetaCyc, so a group may be only a fragment of its pathway.

1. Dihydrofolate reductase
   7,8-Dihydrofolate + NADP+ <-> NADPH + Folate  (cytosol)
   Genes: AYR60_RS05130

2. Formate-tetrahydrofolate ligase, EC 6.3.4.3
   ATP + Formate + 5,6,7,8-Tetrahydrofolate -> 10-Formyltetrahydrofolate + ADP + Phosphate  (cytosol)
   Genes: AYR60_RS05500 or AYR60_RS03615

3. Methenyltetrahydrofolate cyclohydrolase, EC 3.5.4.9
   H2O + 5,10-Methenyltetrahydrofolate <-> 10-Formyltetrahydrofolate + H+  (cytosol)
   Genes: AYR60_RS05500 or AYR60_RS03615

4. Glycolaldehyde dehydrogenase, EC 1.2.1.21
   Glycolaldehyde + H2O + NAD+ -> Glycolate + 2 H+ + NADH  (cytosol)

5. Methylenetetrahydrofolate dehydrogenase (NADP), EC 1.5.1.5
   5,10-Methylenetetrahydrofolate + NADP+ <-> 5,10-Methenyltetrahydrofolate + NADPH  (cytosol)
   Genes: AYR60_RS05500

6. Tetrahydrofolate aminomethyltransferase, EC 2.1.2.10
   H2O + 5,10-Methenyltetrahydrofolate -> 5-Formyltetrahydrofolate + H+  (cytosol)
   Genes: glyA

7. 5 formethyltetrahydrofolate cyclo ligase, EC 6.3.3.2
   5-Formyltetrahydrofolate + ATP -> ADP + 5,10-Methenyltetrahydrofolate + Phosphate  (cytosol)
   Genes: AYR60_RS05575

8. 5,10-methylenetetrahydrofolate reductase (NADH), EC 1.5.1.20
   2 H+ + 5,10-Methylenetetrahydrofolate + NADH -> 5-Methyltetrahydrofolate + NAD+  (cytosol)
   Genes: AYR60_RS03415

9. 5,10-methylenetetrahydrofolate reductase (NADH), EC 1.5.1.20
   H+ + 5,10-Methylenetetrahydrofolate + NADH -> 5-Methyltetrahydrofolate + NAD+  (cytosol)
   Genes: AYR60_RS03415

Subsystem: Folate Metabolism